One subsystem of AGORA2 Acinetobacter baumannii OIFC047, a genome-scale metabolic model of Acinetobacter baumannii OIFC047, version 2.01: 10 reactions and 20 genes.

reaction | equation | compartment | EC | gene rule | PMID
Alanine Racemase | L-alanine <=> D-alanine | cytosol | 5.1.1.1 | 903933.3.1981.peg or 903933.3.2198.peg | -
D-alanine--D-alanine ligase (EC 6.3.2.4) | 2 D-alanine + ATP => ADP + D-Alanyl-D-alanine + proton + hydrogenphosphate | cytosol | 6.3.2.4 | - | -
D-Amino acid dehydrogenase | D-alanine + Flavin adenine dinucleotide oxidized + Water => Flavin adenine dinucleotide reduced + Ammonium + Pyruvate | cytosol | 1.4.99.1 | ACIN5047_RS14070 or ACIN5047_RS18810 | -
ala-L[c]:3-oxopropanoate aminotransferase | 2-methyl-3-oxopropanoate + L-alanine <=> (S)-3-aminoisobutyric acid + Pyruvate | cytosol | 2.6.1.18 | ACIN5047_RS15440 | -
Argininosuccinate Lyase | N(omega)-(L-Arginino)succinate <=> L-arginine + Fumarate | cytosol | 4.3.2.1 | 903933.3.2476_25.peg or 903933.3.3310_26.peg | -
Argininosuccinate Synthase | L-aspartate + ATP + L-citrulline => AMP + N(omega)-(L-Arginino)succinate + proton + Diphosphate | cytosol | 6.3.4.5 | 903933.3.163_23.peg | -
Asparagine Synthase (Glutamine-Hydrolysing) | L-aspartate + ATP + L-glutamine + Water => AMP + L-asparagine + L-glutamate + proton + Diphosphate | cytosol | 6.3.5.4 | - | -
L-Asparagine Amidohydrolase / Cyanoamino Acid Metabolism / Nitrogen Metabolism Ec:3.5.1.1 Ec:3.5.1.38 | L-asparagine + Water => L-aspartate + Ammonium | cytosol | 3.5.1.38 | 903933.3.1368_16.peg or 903933.3.1827_15.peg | -
L-aspartase | L-aspartate => Fumarate + Ammonium | cytosol | 4.3.1.1 | ACIN5047_RS12095 | -
Aspartate Transaminase | 2-Oxoglutarate + L-aspartate <=> L-glutamate + Oxaloacetate | cytosol | 2.6.1.1 | 903933.3.1128.peg or 903933.3.1825.peg or 903933.3.2331.peg or 903933.3.2544.peg or 903933.3.3096.peg or 903933.3.3162.peg or 903933.3.3351.peg or 903933.3.394.peg or 903933.3.410.peg | -

Subsystem: Alanine and aspartate metabolism